Clostridium bartlettii DSM 16795 (cgj-tang/MAMBO_MCMC_run): Purine catabolism
Organism: Intestinibacter bartlettii DSM 16795
4 reactions and 1 gene.
The model file names no subsystems; reactions are grouped by the subsystem or pathway that their identifiers have in BiGG, VMH, KEGG or MetaCyc, so a group may be only a fragment of its pathway.

- 5-amino-1-(5-phospho-D-ribosyl)imidazole-4-carboxylate + H+ => 5-amino-1-(5-phospho-D-ribosyl)imidazole + CO2 in the cytosol. 5aizc decarboxylase (EC 4.1.1.21), encoded by 0000000.0.peg.554.
- 5-Hydroxy-2-oxo-4-ureido-2,5-dihydro-1H-imidazole-5-carboxylate + H+ => (R)-Allantoin + CO2 in the cytosol. R06605 (unclear reaction, KEGG), no gene assigned.
- 5-Hydroxy-2-oxo-4-ureido-2,5-dihydro-1H-imidazole-5-carboxylate + H+ => Allantoin + CO2 in the cytosol. 2-oxo-4-hydroxy-4-carboxy-5-ureidoimidazoline decarboxylase (EC 4.1.1.97), no gene assigned.
- 5-Hydroxyisourate + H2O <=> Allantoin + CO2 in the cytosol. RE3352 (EC 1.1.1.184), no gene assigned.